ecModel_batch (SysBioChalmers/EnzymeConstrained_humanModels): Tyrosine metabolism
Organism: Homo sapiens
54 reactions and 15 genes.

1. HMR 4702 (HMR_4702), EC 4.1.1.-
   homogentisate + NADPH + O2 -> CO2 + gentisate aldehyde + H+ + H2O + NADP+  (cytosol)

2. (No1) (HMR_4703No1)
   gentisate aldehyde [cytosol] + H2O [cytosol] + NAD+ [cytosol] + 9.2593e-06 prot_Q06278 [extracellular] -> 2,5-dihydroxybenzoate [cytosol] + 2 H+ [cytosol] + NADH [cytosol]
   Genes: AOX1

3. (No1) (HMR_4704No1)
   gentisate aldehyde [cytosol] + H2O [cytosol] + O2 [cytosol] + 9.2593e-06 prot_Q06278 [extracellular] -> 2,5-dihydroxybenzoate [cytosol] + H+ [cytosol] + H2O2 [cytosol]
   Genes: AOX1

4. (No1) (HMR_4681No1)
   H+ [cytosol] + phenylalanine [cytosol] + 0.00011201 prot_P20711 [extracellular] -> CO2 [cytosol] + phenethylamine [cytosol]
   Genes: DDC

5. (No1) (HMR_4682No1)
   H2O [cytosol] + O2 [cytosol] + phenethylamine [cytosol] + 0.00018756 prot_P21397 [extracellular] -> H+ [cytosol] + H2O2 [cytosol] + NH3 [cytosol] + phenylacetaldehyde [cytosol]
   Genes: MAOA

6. (arm) (arm_HMR_4683)
   H2O + NAD+ + phenylacetaldehyde -> pmet_HMR_4683  (cytosol)
   Genes: ALDH3B1 or ALDH1A3

7. (No1) (HMR_4683No1)
   6.132e-06 prot_P43353 [extracellular] + pmet_HMR_4683 [cytosol] -> 2 H+ [cytosol] + NADH [cytosol] + phenylacetate [cytosol]
   Genes: ALDH3B1

8. (arm) (arm_HMR_4686)
   2 H+ + NADPH + phenylacetate -> pmet_HMR_4686  (cytosol)
   Genes: ALDH3B1 or ALDH1A3

9. (No1) (HMR_4686No1)
   5.2411e-06 prot_P43353 [extracellular] + pmet_HMR_4686 [cytosol] -> H2O [cytosol] + NADP+ [cytosol] + phenylacetaldehyde [cytosol]
   Genes: ALDH3B1

10. (reversible) (arm) (arm_HMR_4686_REV)
   H2O + NADP+ + phenylacetaldehyde -> pmet_HMR_4686_REV  (cytosol)
   Genes: ALDH3B1 or ALDH1A3

11. (reversible) (No1) (HMR_4686_REVNo1)
   7.1592e-06 prot_P43353 [extracellular] + pmet_HMR_4686_REV [cytosol] -> 2 H+ [cytosol] + NADPH [cytosol] + phenylacetate [cytosol]
   Genes: ALDH3B1

12. (reversible) (No2) (HMR_4686_REVNo2)
   7.1592e-06 prot_P47895 [extracellular] + pmet_HMR_4686_REV [cytosol] -> 2 H+ [cytosol] + NADPH [cytosol] + phenylacetate [cytosol]
   Genes: ALDH1A3

13. (No2) (HMR_4686No2)
   5.2411e-06 prot_P47895 [extracellular] + pmet_HMR_4686 [cytosol] -> H2O [cytosol] + NADP+ [cytosol] + phenylacetaldehyde [cytosol]
   Genes: ALDH1A3

14. (No2) (HMR_4683No2)
   6.132e-06 prot_P47895 [extracellular] + pmet_HMR_4683 [cytosol] -> 2 H+ [cytosol] + NADH [cytosol] + phenylacetate [cytosol]
   Genes: ALDH1A3

15. (arm) (arm_HMR_7689)
   dopamine + PAPS -> pmet_HMR_7689  (cytosol)
   Genes: SULT1A1 or SULT1A3

16. (No1) (HMR_7689No1)
   pmet_HMR_7689 [cytosol] + 0.0015432 prot_P50225 [extracellular] -> dopamine-3-O-sulfate [cytosol] + H+ [cytosol] + PAP [cytosol]
   Genes: SULT1A1

17. (No2) (HMR_7689No2)
   pmet_HMR_7689 [cytosol] + 0.0015432 prot_P0DMM9 [extracellular] -> dopamine-3-O-sulfate [cytosol] + H+ [cytosol] + PAP [cytosol]
   Genes: SULT1A3

18. (No1) (HMR_8094No1)
   noradrenaline [cytosol] + PAPS [cytosol] + 0.0022401 prot_P0DMM9 [extracellular] -> H+ [cytosol] + norepinephrine sulfate [cytosol] + PAP [cytosol]
   Genes: SULT1A3

19. (arm) (arm_HMR_8534)
   PAPS + triiodothyronine -> pmet_HMR_8534  (cytosol)
   Genes: SULT1A1 or SULT1A3

20. (No1) (HMR_8534No1)
   0.0022401 prot_P50225 [extracellular] + pmet_HMR_8534 [cytosol] -> 3,5,3-triiodothyronine-4-sulfate [cytosol] + H+ [cytosol] + PAP [cytosol]
   Genes: SULT1A1

21. (No2) (HMR_8534No2)
   0.0022401 prot_P0DMM9 [extracellular] + pmet_HMR_8534 [cytosol] -> 3,5,3-triiodothyronine-4-sulfate [cytosol] + H+ [cytosol] + PAP [cytosol]
   Genes: SULT1A3

22. (arm) (arm_HMR_8535)
   PAPS + tyramine -> pmet_HMR_8535  (cytosol)
   Genes: SULT1A1 or SULT1A3

23. (No1) (HMR_8535No1)
   0.0022401 prot_P50225 [extracellular] + pmet_HMR_8535 [cytosol] -> H+ [cytosol] + PAP [cytosol] + tyramine-O-sulfate [cytosol]
   Genes: SULT1A1

24. (No2) (HMR_8535No2)
   0.0022401 prot_P0DMM9 [extracellular] + pmet_HMR_8535 [cytosol] -> H+ [cytosol] + PAP [cytosol] + tyramine-O-sulfate [cytosol]
   Genes: SULT1A3

25. Dopamine 4-O-Sulfotransferase (arm) (arm_DOPASULT4)
   dopamine + PAPS -> pmet_DOPASULT4  (cytosol)
   Genes: SULT1A1 or SULT1A3

26. Dopamine 4-O-Sulfotransferase (No1) (DOPASULT4No1)
   0.0015432 prot_P50225 [extracellular] + pmet_DOPASULT4 [cytosol] -> H+ [cytosol] + PAP [cytosol] + Dopamine 4-O-Sulphate [cytosol]
   Genes: SULT1A1

27. Dopamine 4-O-Sulfotransferase (No2) (DOPASULT4No2)
   0.0015432 prot_P0DMM9 [extracellular] + pmet_DOPASULT4 [cytosol] -> H+ [cytosol] + PAP [cytosol] + Dopamine 4-O-Sulphate [cytosol]
   Genes: SULT1A3

28. Dopamine 4-O-Glucuronidation (arm) (arm_UDPG4DOPA)
   dopamine + UDP-glucuronate -> pmet_UDPG4DOPA  (cytosol)
   Genes: (CHPF and CHSY1) or CSGALNACT2

29. Dopamine 4-O-Glucuronidation (No1) (UDPG4DOPANo1)
   0.002451 prot_Q8IZ52 [extracellular] + 0.002451 prot_Q86X52 [extracellular] + pmet_UDPG4DOPA [cytosol] -> H+ [cytosol] + UDP [cytosol] + Dopamine-4-O-Glucuronide [cytosol]
   Genes: CHPF and CHSY1

30. Dopamine 4-O-Glucuronidation (No2) (UDPG4DOPANo2)
   5.0875e-08 prot_Q8N6G5 [extracellular] + pmet_UDPG4DOPA [cytosol] -> H+ [cytosol] + UDP [cytosol] + Dopamine-4-O-Glucuronide [cytosol]
   Genes: CSGALNACT2

31. Dopamine 3-O-Glucuronidation (arm) (arm_UDPG3DOPA)
   dopamine + UDP-glucuronate -> pmet_UDPG3DOPA  (cytosol)
   Genes: (CHPF and CHSY1) or CSGALNACT2

32. Dopamine 3-O-Glucuronidation (No1) (UDPG3DOPANo1)
   0.002451 prot_Q8IZ52 [extracellular] + 0.002451 prot_Q86X52 [extracellular] + pmet_UDPG3DOPA [cytosol] -> H+ [cytosol] + UDP [cytosol] + Dopamine-3-O-Glucuronide [cytosol]
   Genes: CHPF and CHSY1

33. Dopamine 3-O-Glucuronidation (No2) (UDPG3DOPANo2)
   5.0875e-08 prot_Q8N6G5 [extracellular] + pmet_UDPG3DOPA [cytosol] -> H+ [cytosol] + UDP [cytosol] + Dopamine-3-O-Glucuronide [cytosol]
   Genes: CSGALNACT2

34. 3, 4-Dihydroxyphenylethanol:NADP+ Reductase (No1) (34DHPEARNo1)
   3,4-dihydroxyphenylacetaldehyde [cytosol] + H+ [cytosol] + NADPH [cytosol] + 4.2735e-05 prot_P14550 [extracellular] -> NADP+ [cytosol] + 3,4-Dihydroxyphenylethanol [cytosol]
   Genes: AKR1A1

35. RE3198 (RE3198C)
   H+ + L-dopachrome + NADH -> 2-carboxy-2,3-dihydro-5,6-dihydroxyindole + NAD+  (cytosol)

36. RE3198C (reversible) (RE3198C_REV)
   2-carboxy-2,3-dihydro-5,6-dihydroxyindole + NAD+ -> H+ + L-dopachrome + NADH  (cytosol)

37. Leukoaminochrome Autoxidation (LACROX)
   leukoaminochrome + O2 -> H2O2 + 2,3-Dihydro-1H-Indole-5,6-Dione  (cytosol)

38. Dt-Diaphorase: NADP Quinone Oxireductase (No1) (NADPQNOXRNo1)
   H+ [cytosol] + NADPH [cytosol] + 2,3-Dihydro-1H-Indole-5,6-Dione [cytosol] + 5.2709e-06 prot_P15559 [extracellular] -> leukoaminochrome [cytosol] + NADP+ [cytosol]
   Genes: NQO1

39. Dt-Diaphorase: NAD Quinone Oxireductase (No1) (NADQNOXRNo1)
   H+ [cytosol] + NADH [cytosol] + 2,3-Dihydro-1H-Indole-5,6-Dione [cytosol] + 1.4468e-06 prot_P15559 [extracellular] -> leukoaminochrome [cytosol] + NAD+ [cytosol]
   Genes: NQO1

40. (No1) (HMR_3935No1)
   formaldehyde [cytosol] + GSH [cytosol] + 0.0021872 prot_P35914 [extracellular] -> hydroxymethylglutathione [cytosol]
   Genes: HMGCL

41. (reversible) (No1) (HMR_3935_REVNo1)
   hydroxymethylglutathione [cytosol] + 0.0021872 prot_P35914 [extracellular] -> formaldehyde [cytosol] + GSH [cytosol]
   Genes: HMGCL

42. (No1) (HMR_8530No1)
   formaldehyde [cytosol] + GSH [cytosol] + NAD+ [cytosol] + 1.5288e-07 prot_P11766 [extracellular] -> formylglutathione [cytosol] + H+ [cytosol] + NADH [cytosol]
   Genes: ADH5

43. (reversible) (No1) (HMR_8530_REVNo1)
   formylglutathione [cytosol] + H+ [cytosol] + NADH [cytosol] + 5.4466e-07 prot_P11766 [extracellular] -> formaldehyde [cytosol] + GSH [cytosol] + NAD+ [cytosol]
   Genes: ADH5

44. (arm) (arm_HMR_4685)
   H2O + NAD+ + phenylacetaldehyde -> pmet_HMR_4685  (mitochondria)
   Genes: ALDH3B1 or ALDH1A3

45. (No1) (HMR_4685No1)
   6.132e-06 prot_P43353 [extracellular] + pmet_HMR_4685 [mitochondria] -> 2 H+ [mitochondria] + NADH [mitochondria] + phenylacetate [mitochondria]
   Genes: ALDH3B1

46. (arm) (arm_HMR_4687)
   2 H+ + NADPH + phenylacetate -> pmet_HMR_4687  (mitochondria)
   Genes: ALDH3B1 or ALDH1A3

47. (No1) (HMR_4687No1)
   5.2411e-06 prot_P43353 [extracellular] + pmet_HMR_4687 [mitochondria] -> H2O [mitochondria] + NADP+ [mitochondria] + phenylacetaldehyde [mitochondria]
   Genes: ALDH3B1

48. (reversible) (arm) (arm_HMR_4687_REV)
   H2O + NADP+ + phenylacetaldehyde -> pmet_HMR_4687_REV  (mitochondria)
   Genes: ALDH3B1 or ALDH1A3

49. (reversible) (No1) (HMR_4687_REVNo1)
   7.1592e-06 prot_P43353 [extracellular] + pmet_HMR_4687_REV [mitochondria] -> 2 H+ [mitochondria] + NADPH [mitochondria] + phenylacetate [mitochondria]
   Genes: ALDH3B1

50. (reversible) (No2) (HMR_4687_REVNo2)
   7.1592e-06 prot_P47895 [extracellular] + pmet_HMR_4687_REV [mitochondria] -> 2 H+ [mitochondria] + NADPH [mitochondria] + phenylacetate [mitochondria]
   Genes: ALDH1A3

51. (No2) (HMR_4687No2)
   5.2411e-06 prot_P47895 [extracellular] + pmet_HMR_4687 [mitochondria] -> H2O [mitochondria] + NADP+ [mitochondria] + phenylacetaldehyde [mitochondria]
   Genes: ALDH1A3

52. (No2) (HMR_4685No2)
   6.132e-06 prot_P47895 [extracellular] + pmet_HMR_4685 [mitochondria] -> 2 H+ [mitochondria] + NADH [mitochondria] + phenylacetate [mitochondria]
   Genes: ALDH1A3

53. Formation of Vanilpyruvic Acid from Vanilalanine (No1) (VANILPYRcNo1)
   3-O-methyldopa [cytosol] + AKG [cytosol] + 2.4719e-06 prot_Q8TD30 [extracellular] -> glutamate [cytosol] + Vanilpyruvic Acid [cytosol]
   Genes: GPT2

54. Formation of Vanilpyruvic Acid from Vanilalanine (reversible) (No1) (VANILPYRc_REVNo1)
   glutamate [cytosol] + Vanilpyruvic Acid [cytosol] + 2.4719e-06 prot_Q8TD30 [extracellular] -> 3-O-methyldopa [cytosol] + AKG [cytosol]
   Genes: GPT2